ARGININE AND PROLINE METABOLISM in an organism or community that the file does not name
Subsystem of AUG25_reduced_model_CF_ZeLa_P4_Bio147 (LewisLabUCSD/iCHO3K), a genome-scale metabolic model of an organism or community that the file does not name. It holds 28 reactions and 30 genes.

1. adenosylmethionine decarboxylase, EC 4.1.1.50
   H+ + s-adenosyl-l-methionine => s-adenosylmethioninamine + co2  (cytosol)
   Genes: Amd1 or LOC100769515

2. GAUGE-R10107
   l-argininium(1+) + H+ + NADH + o2 <=> h2o + NAD+ + n-(omega)-hydroxyarginine  (cytosol)

3. L-Ornithine Carboxy-Lyase (Putrescine-Forming)
   H+ + ornithine => co2 + putrescine  (extracellular space)
   Genes: Odc1

4. 5'-methylthioadenosine phosphorylase, EC 2.4.2.28
   phosphate + 5-methylthioadenosine => 5-methylthio-5-deoxy-d-ribose 1-phosphate + adenine  (cytosol)
   Genes: Mtap

5. 5-methylthioribose-1-phosphate isomerase, EC 5.3.1.23
   5-methylthio-5-deoxy-d-ribose 1-phosphate <=> 5-methylthio-5-deoxy-d-ribulose 1-phosphate  (cytosol)
   Genes: Mri1

6. 5-Methylthio-5-deoxy-D-ribulose 1-phosphate dehydratase, EC 4.2.1.109
   5-methylthio-5-deoxy-d-ribulose 1-phosphate => h2o + 2,3-diketo-5-methylthio-1-phosphopentane  (cytosol)
   Genes: Apip

7. Enolase-phosphatase E1, EC 3.1.3.77
   h2o + 2,3-diketo-5-methylthio-1-phosphopentane => H+ + 1,2-dihydroxy-5-(methylthio)pent-1-en-3-one + phosphate  (cytosol)
   Genes: Enoph1

8. 1;2-dihydroxy-3-keto-5-methylthiopentene dioxygenase, EC 1.13.11.54
   o2 + 1,2-dihydroxy-5-(methylthio)pent-1-en-3-one => H+ + 2-keto-4-methylthiobutyrate + formate  (cytosol)
   Genes: Adi1 or LOC100754671

9. 2-keto-4-methylthiobutyrate transamination
   2 H+ + l-glutamine + 2-keto-4-methylthiobutyrate => l-glutamate(1-) + l-methionine  (cytosol)

10. Putrescine:oxygen oxidoreductase (deaminating), EC 1.4.3.10, 1.4.3.22, 1.4.3.6
   h2o + o2 + putrescine => ammonium + hydrogen peroxide + 4-aminobutanal  (cytosol)
   Genes: LOC100771382 or Aoc3 or Aoc2 or LOC100763954

11. L-Arginine, NADPH:Oxygen Oxidoreductase (Nitric-Oxide-Forming)
   2 l-argininium(1+) + 4 o2 + 3 NADPH => 2 l-citrulline + 4 h2o + 3 NADP+ + 2 nitric oxide  (cytosol)
   Genes: Nos2 or Nos1 or Nos3

12. Spermine oxidase
   h2o + o2 + spermine c10h30n4 => hydrogen peroxide + spermidine + beta-aminopropion aldehyde  (cytosol)
   Genes: Smox

13. Spermidine acetyltransferase
   acetyl-coa + spermidine => H+ + CoA + n1-acetylspermidine  (cytosol)
   Genes: Sat2 or Sat1

14. 2-dehydro-3-deoxy-phosphogluconate aldolase, mitochondrial, EC 4.1.3.16, 4.1.3.42
   4 hydroxy 2 oxoglutarate c5h4o6 <=> glyoxylate + pyruvate  (mitochondrion)
   Genes: Hoga1

15. L-erythro-4-Hydroxyglutamate:2-oxoglutarate aminotransferase 2, mitochondrial
   oxaloacetate + l erythro 4 hydroxyglutamate c5h8no5 => l-aspartate(1-) + 4 hydroxy 2 oxoglutarate c5h4o6  (mitochondrion)
   Genes: Got2

16. L-erythro-4-Hydroxyglutamate:2-oxoglutarate aminotransferase, mitochondrial, EC 2.6.1.23
   2-oxoglutarate + l erythro 4 hydroxyglutamate c5h8no5 => l-glutamate(1-) + 4 hydroxy 2 oxoglutarate c5h4o6  (mitochondrion)
   Genes: Got2

17. L-Proline, 2-Oxoglutarate:Oxygen Oxidoreductase (4-Hydroxylating)
   o2 + 2-oxoglutarate + l-proline => co2 + trans 4 hydroxy l proline c5h9no3 + succinate  (cytosol)
   Genes: P4ha2 or P4ha1 or P4ha3

18. trans-4-Hydroxy-L-proline:NAD+ 5-oxidoreductase Arginine and proline metabolism EC:1.5.1.2
   NAD+ + trans 4 hydroxy l proline c5h9no3 <=> 2 H+ + NADH + l 1 pyrroline 3 hydroxy 5 carboxylate c5h6no3  (cytosol)
   Genes: Pycr2 or Pycr1

19. trans-4-Hydroxy-L-proline:NADP+ 5-oxidoreductase Arginine and proline metabolism EC:1.5.1.2
   NADP+ + trans 4 hydroxy l proline c5h9no3 <=> 2 H+ + l 1 pyrroline 3 hydroxy 5 carboxylate c5h6no3 + NADPH  (cytosol)
   Genes: Pycr2 or Pycr1

20. L-Proline, 2-Oxoglutarate:Oxygen Oxidoreductase (4-Hydroxylating)
   2-oxoglutarate + o2 + l-proline => co2 + trans 4 hydroxy l proline c5h9no3 + succinate  (mitochondrion)
   Genes: P4ha2 or P4ha1 or P4ha3

21. trans-4-Hydroxy-L-proline:NAD+ 5-oxidoreductase Arginine and proline metabolism EC:1.5.1.2, EC 1.5.1.12
   NAD+ + trans 4 hydroxy l proline c5h9no3 <=> 2 H+ + NADH + l 1 pyrroline 3 hydroxy 5 carboxylate c5h6no3  (mitochondrion)
   Genes: Pycr1 or Pycr2

22. trans-4-Hydroxy-L-proline:NAD+ 5-oxidoreductase Arginine and proline metabolism EC:1.5.1.2, EC 1.5.1.12
   trans 4 hydroxy l proline c5h9no3 + NADP+ <=> 2 H+ + l 1 pyrroline 3 hydroxy 5 carboxylate c5h6no3 + NADPH  (mitochondrion)
   Genes: Pycr1 or Pycr2

23. L-1-Pyrroline-3-hydroxy-5-carboxylate:NADP+ oxidoreductase Arginine and proline metabolism EC:1.5.1.12, EC 1.2.1.88
   2 h2o + l 1 pyrroline 3 hydroxy 5 carboxylate c5h6no3 + NADP+ <=> H+ + l erythro 4 hydroxyglutamate c5h8no5 + NADPH  (mitochondrion)
   Genes: Aldh4a1

24. pyrroline-5-carboxylate reductase, EC 1.5.1.2
   2 H+ + 1-pyrroline-5-carboxylate + NADPH => NADP+ + l-proline  (cytosol)
   Genes: Pycr2 or Pycr3

25. Proline dehydrogenase, EC 1.5.-.-, 1.5.99.8
   l-proline + FAD => H+ + 1-pyrroline-5-carboxylate + FADH2  (cytosol)
   Genes: Prodh2

26. pyrroline-5-carboxylate reductase (m), EC 1.5.1.2
   2 H+ + NADPH + 1-pyrroline-5-carboxylate => l-proline + NADP+  (mitochondrion)
   Genes: Pycr1 or Pycr2

27. Proline dehydrogenase (m), EC 1.5.-.-, 1.5.99.8
   l-proline + FAD => H+ + 1-pyrroline-5-carboxylate + FADH2  (mitochondrion)
   Genes: Prodh or Prodh2

28. pyrroline-5-carboxylate reductase (m), EC 1.5.1.2, 1.5.99.8
   2 H+ + NADH + 1-pyrroline-5-carboxylate => NAD+ + l-proline  (mitochondrion)
   Genes: Pycr1 or Pycr2